Fluorobenzoate degradation in an organism or community that the file does not name
Subsystem of 699037.5.PATRIC.KEGGprot.bhi (csbl/cdifficile_diet_interactions), a genome-scale metabolic model of an organism or community that the file does not name. It holds 3 reactions and 3 genes.
The model file names no subsystems; reactions are grouped by the subsystem or pathway that their identifiers have in BiGG, VMH, KEGG or MetaCyc, so a group may be only a fragment of its pathway.
Gene identifiers with a prefix, such as pla:Plav_2252, appear to be sequence matches in KEGG and can belong to other species.

- 5-Fluoromuconolactone + H2O ⇌ F- + 2 H+ + Maleylacetate in the cytosol. 5-fluoromuconolactone lactonohydrolase (EC 3.1.1.45), encoded by pla:Plav_2252 or mgy:MGMSRv2__3679.
- 4-Fluoromuconolactone + H2O ⇌ 2 H+ + F- + Maleylacetate in the cytosol. 4-fluoromuconolactone lactonohydrolase (EC 3.1.1.45), encoded by pla:Plav_2252 or mgy:MGMSRv2__3679.
- 4-Fluoromuconolactone → 3-Fluoro-cis,cis-muconate + H+ in the cytosol. 4-fluoromuconolactone lyase (decyclizing) (EC 5.5.1.1), encoded by pdx:Psed_0821.

Genes: pla:Plav_2252, mgy:MGMSRv2__3679, pdx:Psed_0821